A KEGG organism pathway
Organism: Hymenobacter weizhouensis (Prokaryotes > Bacteria > Bacteroidota > Hymenobacter)
Genes are placed on KEGG's reference pathway by orthology. The organism may not use every step.
Only part of this genome's gene assignments is listed here.

## Reaction sequence 1 (genes listed for only part of it)
(1) Octanoyl-[acp] => [Lipoyl-carrier protein E2]-N6-octanoyl-L-lysine. Reaction R12427.
(2) [Lipoyl-carrier protein E2]-N6-octanoyl-L-lysine => Enzyme N6-(dihydrolipoyl)lysine. [Lipoyl-carrier protein E2]-N6-octanoyl-L-lysine + [Fe-S] cluster scaffold protein carrying a [4Fe-4S]2+ cluster + 2 S-Adenosyl-L-methionine + 2 Reduced [2Fe-2S] ferredoxin + 8 H+ <=> Enzyme N6-(dihydrolipoyl)lysine + [Fe-S] cluster scaffold protein + 2 Hydrogen sulfide + 4 Fe2+ + 2 L-Methionine + 2 5'-Deoxyadenosine + 2 Oxidized [2Fe-2S] ferredoxin (R12423, EC 2.8.1.8). Catalysed by lipoyl synthase: lipA (OIS53_16455).
(3) From the substrate of step 1: Octanoyl-[acp] => [Glycine cleavage system H]-N6-octanoyl-L-lysine. Reaction R12428.
(4) [Glycine cleavage system H]-N6-octanoyl-L-lysine => Dihydrolipoylprotein. [Glycine cleavage system H]-N6-octanoyl-L-lysine + [Fe-S] cluster scaffold protein carrying a [4Fe-4S]2+ cluster + 2 S-Adenosyl-L-methionine + 2 Reduced [2Fe-2S] ferredoxin + 8 H+ <=> Dihydrolipoylprotein + [Fe-S] cluster scaffold protein + 2 Hydrogen sulfide + 4 Fe2+ + 2 L-Methionine + 2 5'-Deoxyadenosine + 2 Oxidized [2Fe-2S] ferredoxin (R12424, EC 2.8.1.8). Catalysed by lipoyl synthase: lipA.

## Reaction sequence 2 (genes listed for only part of it)
(1) L-Glutamate => L-Glutamyl-tRNA(Glu). Reaction R05578.
(2) L-Glutamyl-tRNA(Glu) => (S)-4-Amino-5-oxopentanoate. L-Glutamyl-tRNA(Glu) + NADPH + H+ <=> (S)-4-Amino-5-oxopentanoate + tRNA(Glu) + NADP+ (R04109, EC 1.2.1.70). Catalysed by glutamyl-tRNA reductase: hemA (OIS53_14205).
(3) (S)-4-Amino-5-oxopentanoate => 5-Aminolevulinate. Reaction R02272.
(4) 5-Aminolevulinate => Porphobilinogen. 2 5-Aminolevulinate <=> Porphobilinogen + 2 H2O (R00036, EC 4.2.1.24). Catalysed by porphobilinogen synthase: hemB (OIS53_16190).
(5) Porphobilinogen => Hydroxymethylbilane. 4 Porphobilinogen + H2O <=> Hydroxymethylbilane + 4 Ammonia (R00084, EC 2.5.1.61). Catalysed by hydroxymethylbilane synthase: hemC (OIS53_18855).
(6) Hydroxymethylbilane => Uroporphyrinogen III. Reaction R03165.
(7) Uroporphyrinogen III => Coproporphyrinogen III. Uroporphyrinogen III <=> Coproporphyrinogen III + 4 CO2 (R03197, EC 4.1.1.37). Catalysed by uroporphyrinogen decarboxylase: hemE (OIS53_09285).
(8) Coproporphyrinogen III => Protoporphyrinogen IX. Coproporphyrinogen III + Oxygen <=> Protoporphyrinogen IX + 2 CO2 + 2 H2O (R03220, EC 1.3.3.3). Catalysed by coproporphyrinogen III oxidase: hemF (OIS53_04100).
(9) Protoporphyrinogen IX => Protoporphyrin. Protoporphyrinogen IX + 3 Oxygen <=> Protoporphyrin + 3 Hydrogen peroxide (R03222, EC 1.3.3.4). Catalysed by protoporphyrinogen/coproporphyrinogen III oxidase: hemG (OIS53_01235).
(10) Protoporphyrin => Heme. Reaction R00310.

## Reaction sequence 3 (genes listed for only part of it)
(1) UMP <=> UDP. ATP + UMP <=> ADP + UDP (R00158, EC 2.7.4.22). Catalysed by uridylate kinase: pyrH (OIS53_17950).
(2) UDP <=> UTP. Reaction R00156.
(3) UTP => CTP. ATP + UTP + Ammonia <=> ADP + Orthophosphate + CTP (R00571, EC 6.3.4.2). Catalysed by CTP synthase: OIS53_00740. Alternatively: ATP + UTP + L-Glutamine + H2O <=> ADP + Orthophosphate + CTP + L-Glutamate (R00573, EC 6.3.4.2). Catalysed by CTP synthase: OIS53_00740.
(4) CTP <=> CDP. Reaction R00570.

## Reaction sequence 4 (genes listed for only part of it)
(1) Pimeloyl-[acyl-carrier protein] => 8-Amino-7-oxononanoate. Reaction R10124.
(2) New starting compound: Pimeloyl-CoA => 8-Amino-7-oxononanoate. Reaction R03210.
(3) 8-Amino-7-oxononanoate => 7,8-Diaminononanoate. S-Adenosyl-L-methionine + 8-Amino-7-oxononanoate <=> S-Adenosyl-4-methylthio-2-oxobutanoate + 7,8-Diaminononanoate (R03231, EC 2.6.1.62). Catalysed by adenosylmethionine---8-amino-7-oxononanoate aminotransferase: bioA (OIS53_07605).
(4) 7,8-Diaminononanoate => Dethiobiotin. ATP + 7,8-Diaminononanoate + CO2 <=> ADP + Orthophosphate + Dethiobiotin (R03182, EC 6.3.3.3). Catalysed by dethiobiotin synthetase: bioD (OIS53_07600).
(5) Dethiobiotin => Biotin. Dethiobiotin + Sulfur donor + 2 S-Adenosyl-L-methionine + 2 e- + 2 H+ <=> Biotin + 2 L-Methionine + 2 5'-Deoxyadenosine (R01078, EC 2.8.1.6). Catalysed by biotin synthase: bioB (OIS53_07580).

## Further reactions
- Uroporphyrinogen III => Precorrin 2. 2 S-Adenosyl-L-methionine + Uroporphyrinogen III <=> 2 S-Adenosyl-L-homocysteine + Precorrin 2 (R03194, EC 2.1.1.107). Catalysed by uroporphyrin-III C-methyltransferase: cobA (OIS53_06670).
- Isochorismate => 2-Succinyl-5-enolpyruvyl-6-hydroxy-3-cyclohexene-1-carboxylate. Isochorismate + 2-Oxoglutarate <=> 2-Succinyl-5-enolpyruvyl-6-hydroxy-3-cyclohexene-1-carboxylate + CO2 (R08165, EC 2.2.1.9). Catalysed by 2-succinyl-5-enolpyruvyl-6-hydroxy-3-cyclohexene-1-carboxylate synthase: menD (OIS53_01565).
- (1R,6R)-6-Hydroxy-2-succinylcyclohexa-2,4-diene-1-carboxylate => 2-Succinylbenzoate. 2-Succinylbenzoate + H2O <=> (1R,6R)-6-Hydroxy-2-succinylcyclohexa-2,4-diene-1-carboxylate (R04031, EC 4.2.1.113). Catalysed by o-succinylbenzoate synthase: OIS53_01875.
- Malonyl-[acp] methyl ester => 3-Ketoglutaryl-[acp] methyl ester. Malonyl-[acp] methyl ester + Malonyl-[acyl-carrier protein] <=> 3-Ketoglutaryl-[acp] methyl ester + CO2 + Acyl-carrier protein (R10115, EC 2.3.1.179). Catalysed by 3-oxoacyl-[acyl-carrier-protein] synthase II: fabF (OIS53_10510).
- Glutaryl-[acp] methyl ester => 3-Ketopimeloyl-[acp] methyl ester. Glutaryl-[acp] methyl ester + Malonyl-[acyl-carrier protein] <=> 3-Ketopimeloyl-[acp] methyl ester + CO2 + Acyl-carrier protein (R10119, EC 2.3.1.179). Catalysed by 3-oxoacyl-[acyl-carrier-protein] synthase II: fabF.
- 2,5-Diamino-6-(5-phospho-D-ribosylamino)pyrimidin-4(3H)-one => 5-Amino-6-(5'-phosphoribosylamino)uracil. 2,5-Diamino-6-(5-phospho-D-ribosylamino)pyrimidin-4(3H)-one + H2O <=> 5-Amino-6-(5'-phosphoribosylamino)uracil + Ammonia (R03459, EC 3.5.4.26). Catalysed by diaminohydroxyphosphoribosylaminopyrimidine deaminase / 5-amino-6-(5-phosphoribosylamino)uracil reductase: ribD (OIS53_14105).
- 5-Amino-6-(5'-phosphoribosylamino)uracil => 5-Amino-6-(5'-phospho-D-ribitylamino)uracil. 5-Amino-6-(5'-phospho-D-ribitylamino)uracil + NADP+ <=> 5-Amino-6-(5'-phosphoribosylamino)uracil + NADPH + H+ (R03458, EC 1.1.1.193). Catalysed by diaminohydroxyphosphoribosylaminopyrimidine deaminase / 5-amino-6-(5-phosphoribosylamino)uracil reductase: ribD.
- 5-Amino-6-(1-D-ribitylamino)uracil + L-3,4-Dihydroxybutan-2-one 4-phosphate => 6,7-Dimethyl-8-(D-ribityl)lumazine. 5-Amino-6-(1-D-ribitylamino)uracil + L-3,4-Dihydroxybutan-2-one 4-phosphate <=> 6,7-Dimethyl-8-(D-ribityl)lumazine + 2 H2O + Orthophosphate (R04457, EC 2.5.1.78). Catalysed by 6,7-dimethyl-8-ribityllumazine synthase: ribH (OIS53_14615).
- Thiamin monophosphate => Thiamin diphosphate. ATP + Thiamin monophosphate <=> ADP + Thiamin diphosphate (R00617, EC 2.7.4.16). Catalysed by thiamine-monophosphate kinase: thiL (OIS53_02265).
- Dimethylbenzimidazole => N1-(5-Phospho-alpha-D-ribosyl)-5,6-dimethylbenzimidazole. Nicotinate D-ribonucleotide + Dimethylbenzimidazole <=> Nicotinate + N1-(5-Phospho-alpha-D-ribosyl)-5,6-dimethylbenzimidazole + H+ (R04148, EC 2.4.2.21). Catalysed by nicotinate-nucleotide--dimethylbenzimidazole phosphoribosyltransferase: cobT (OIS53_05335).
- N1-(5-Phospho-alpha-D-ribosyl)-5,6-dimethylbenzimidazole => alpha-Ribazole. N1-(5-Phospho-alpha-D-ribosyl)-5,6-dimethylbenzimidazole + H2O <=> alpha-Ribazole + Orthophosphate (R04594, EC 3.1.3.73). Catalysed by alpha-ribazole phosphatase: cobC (OIS53_05325).
- Coproporphyrinogen III => Coproporphyrin III. Coproporphyrinogen III + 3 Oxygen <=> Coproporphyrin III + 3 Hydrogen peroxide (R04178, EC 1.3.3.15). Catalysed by protoporphyrinogen/coproporphyrinogen III oxidase: hemG.
- 3-Hydroxy-L-kynurenine => 3-Hydroxyanthranilate. 3-Hydroxy-L-kynurenine + H2O <=> 3-Hydroxyanthranilate + L-Alanine (R02668, EC 3.7.1.3). Catalysed by kynureninase: kynU (OIS53_13810).
- Nicotinate D-ribonucleotide => Deamino-NAD+. ATP + Nicotinate D-ribonucleotide <=> Diphosphate + Deamino-NAD+ (R03005, EC 2.7.7.18). Catalysed by nicotinate-nucleotide adenylyltransferase: nadD (OIS53_17940).
- Deamino-NAD+ => NAD+. ATP + Deamino-NAD+ + L-Glutamine + H2O <=> AMP + Diphosphate + NAD+ + L-Glutamate (R00257, EC 6.3.5.1). Catalysed by NAD+ synthase (glutamine-hydrolysing): nadE (OIS53_10490).
- 7,8-Dihydroneopterin => 6-(Hydroxymethyl)-7,8-dihydropterin. 7,8-Dihydroneopterin <=> Glycolaldehyde + 6-(Hydroxymethyl)-7,8-dihydropterin (R03504, EC 4.1.2.25). Catalysed by 7,8-dihydroneopterin aldolase/epimerase/oxygenase: folB (OIS53_19780).
- 6-(Hydroxymethyl)-7,8-dihydropterin => Dihydropteroate. 6-(Hydroxymethyl)-7,8-dihydropterin + 4-Aminobenzoate <=> Dihydropteroate + H2O (R03066, EC 2.5.1.15). Catalysed by dihydropteroate synthase: folP (OIS53_15970).
- 6-Hydroxymethyl-7,8-dihydropterin diphosphate => Dihydropteroate. 6-Hydroxymethyl-7,8-dihydropterin diphosphate + 4-Aminobenzoate <=> Diphosphate + Dihydropteroate (R03067, EC 2.5.1.15). Catalysed by dihydropteroate synthase: folP.
- 2-Oxo-3-hydroxy-4-phosphobutanoate <=> O-Phospho-4-hydroxy-L-threonine. O-Phospho-4-hydroxy-L-threonine + 2-Oxoglutarate <=> 2-Oxo-3-hydroxy-4-phosphobutanoate + L-Glutamate (R05085, EC 2.6.1.52). Catalysed by phosphoserine aminotransferase: OIS53_05650.
- Pyridoxine phosphate => Pyridoxal phosphate. Pyridoxine phosphate + Oxygen <=> Hydrogen peroxide + Pyridoxal phosphate (R00278, EC 1.4.3.5). Catalysed by pyridoxamine 5'-phosphate oxidase: pdxH (OIS53_04325).
- 3-Methyl-2-oxobutanoic acid => 2-Dehydropantoate. 5,10-Methylenetetrahydrofolate + 3-Methyl-2-oxobutanoic acid + H2O <=> Tetrahydrofolate + 2-Dehydropantoate (R01226, EC 2.1.2.11). Catalysed by 3-methyl-2-oxobutanoate hydroxymethyltransferase: panB (OIS53_19700).
- Pantetheine 4'-phosphate => Dephospho-CoA. ATP + Pantetheine 4'-phosphate <=> Diphosphate + Dephospho-CoA (R03035, EC 2.7.7.3). Catalysed by pantetheine-phosphate adenylyltransferase: coaD (OIS53_01770).
- L-Glutamine => Carbamoyl phosphate. 2 ATP + L-Glutamine + HCO3- + H2O <=> 2 ADP + Orthophosphate + L-Glutamate + Carbamoyl phosphate (R00575, EC 6.3.5.5). Catalysed by carbamoyl-phosphate synthase large subunit: carB (OIS53_00430); carbamoyl-phosphate synthase small subunit: carA (OIS53_00440).
- Orotate + 5-Phospho-alpha-D-ribose 1-diphosphate => Orotidine 5'-phosphate. Orotidine 5'-phosphate + Diphosphate <=> Orotate + 5-Phospho-alpha-D-ribose 1-diphosphate (R01870, EC 2.4.2.10). Catalysed by orotate phosphoribosyltransferase: pyrE (OIS53_16880).
- Orotidine 5'-phosphate => UMP. Orotidine 5'-phosphate <=> UMP + CO2 (R00965, EC 4.1.1.23). Catalysed by orotidine-5'-phosphate decarboxylase: pyrF (OIS53_16875).
- (R)-Pantoate + beta-Alanine => Pantothenate. ATP + (R)-Pantoate + beta-Alanine <=> AMP + Diphosphate + Pantothenate (R02473, EC 6.3.2.1). Catalysed by pantoate--beta-alanine ligase: panC (OIS53_14475).
- GTP => (8S)-3',8-Cyclo-7,8-dihydroguanosine 5'-triphosphate. GTP + S-Adenosyl-L-methionine + Reduced acceptor <=> (8S)-3',8-Cyclo-7,8-dihydroguanosine 5'-triphosphate + 5'-Deoxyadenosine + L-Methionine + Acceptor (R09394, EC 4.1.99.22). Catalysed by GTP 3',8-cyclase: moaA (OIS53_15720).
- (8S)-3',8-Cyclo-7,8-dihydroguanosine 5'-triphosphate => Precursor Z. (8S)-3',8-Cyclo-7,8-dihydroguanosine 5'-triphosphate + H2O <=> Precursor Z + Diphosphate (R11372, EC 4.6.1.17). Catalysed by cyclic pyranopterin monophosphate synthase: moaC (OIS53_15730).
- 8-Amino-7-(carboxyamino)nonanoate => Dethiobiotin. 8-Amino-7-(carboxyamino)nonanoate + ATP <=> Dethiobiotin + ADP + Orthophosphate (R12934, EC 6.3.3.3). Catalysed by dethiobiotin synthetase: bioD.
- N6-(1,2-Dicarboxyethyl)-AMP => AMP. N6-(1,2-Dicarboxyethyl)-AMP <=> Fumarate + AMP (R01083, EC 4.3.2.2). Catalysed by adenylosuccinate lyase: purB (OIS53_01215).
- Chorismate => 4-Amino-4-deoxychorismate. Chorismate + L-Glutamine <=> 4-Amino-4-deoxychorismate + L-Glutamate (R01716, EC 2.6.1.85). Catalysed by para-aminobenzoate synthetase component I: pabB (OIS53_03620).
- Phylloquinone => Phylloquinol. Phylloquinone + NADH + H+ <=> Phylloquinol + NAD+ (R03816, EC 1.6.5.2). Catalysed by NAD(P)H dehydrogenase (quinone): wrbA (OIS53_17765).
- Heme => Heme O. Heme + H2O + trans,trans-Farnesyl diphosphate <=> Heme O + Diphosphate (R07411, EC 2.5.1.141). Catalysed by heme o synthase: cyoE (OIS53_00380).
- GTP => 7,8-Dihydroneopterin 3'-triphosphate. GTP + H2O <=> 7,8-Dihydroneopterin 3'-triphosphate + Formate (R00424, EC 3.5.4.16). Catalysed by GTP cyclohydrolase IA: folE (OIS53_19645).
- Menaquinone => Menaquinol. Menaquinone + H+ + NADH <=> Menaquinol + NAD+ (R02964, EC 1.6.5.2). Catalysed by NAD(P)H dehydrogenase (quinone): wrbA.
- Enzyme N6-(dihydrolipoyl)lysine <=> Enzyme N6-(lipoyl)lysine. Enzyme N6-(dihydrolipoyl)lysine + NAD+ <=> Enzyme N6-(lipoyl)lysine + NADH + H+ (R07618, EC 1.8.1.4). Catalysed by dihydrolipoyl dehydrogenase: lpdA (OIS53_09195), lpdA (OIS53_16670).
- L-Methionine => S-Adenosyl-L-methionine. Orthophosphate + Diphosphate + S-Adenosyl-L-methionine <=> ATP + L-Methionine + H2O (R00177, EC 2.5.1.6). Catalysed by S-adenosylmethionine synthetase: metK (OIS53_17630).
- Nicotinamide => Nicotinate. Nicotinamide + H2O <=> Nicotinate + Ammonia (R01268, EC 3.5.1.19). Catalysed by nicotinamidase/pyrazinamidase: pncA (OIS53_07495).
- 3-(4-Hydroxyphenyl)pyruvate => Homogentisate. 3-(4-Hydroxyphenyl)pyruvate + Oxygen <=> Homogentisate + CO2 (R02521, EC 1.13.11.27). Catalysed by 4-hydroxyphenylpyruvate dioxygenase: hppD (OIS53_01925).

## Other genes on the map
- folK (OIS53_08115): 2-amino-4-hydroxy-6-hydroxymethyldihydropteridine diphosphokinase [K00950; EC 2.7.6.3]

This pathway is Biosynthesis of cofactors - Hymenobacter weizhouensis.
KEGG pathway hyu01240
Class: Pathway map

## Modules complete in this genome
- Adenine ribonucleotide biosynthesis, IMP => ADP,ATP (M00049)
- Coenzyme A biosynthesis, pantothenate => CoA (M00120)
- Lipoic acid biosynthesis, plants and bacteria, octanoyl-ACP => dihydrolipoyl-E2/H (M00881)
